AGORA2 Campylobacter jejuni subsp jejuni LMG 23218: Purine catabolism
Organism: Campylobacter jejuni subsp jejuni LMG 23218
11 reactions and 7 genes.

1. 5aizc decarboxylase, EC 4.1.1.21
   5-amino-1-(5-phospho-D-ribosyl)imidazole-4-carboxylate + proton -> 5-amino-1-(5-phospho-D-ribosyl)imidazole + Carbon dioxide  (cytosol)
   Genes: (unknown gene and CJE102_RS04215) or CJE102_RS04215
   MetaNetX MNXR81638

2. 5-Hydroxyisourate amidohydrolase
   5-Hydroxyisourate + Water <-> 5-Hydroxy-2-oxo-4-ureido-2,5-dihydro-1H-imidazole-5-carboxylate + proton  (cytosol)
   Genes: WP_002872176.1 or WP_002858139.1 or CJE102_RS00455

3. adenosine hydrolase, EC 3.2.2.8
   Adenosine + Water -> Adenine + D-ribose  (cytosol)
   Genes: CJE102_RS02600
   MetaNetX MNXR68287

4. Purine-Nucleoside Phosphorylase (Deoxyadenosine), EC 2.4.2.1
   2-deoxyadenosine + hydrogenphosphate <-> 2-Deoxy-D-ribose 1-phosphate + Adenine  (cytosol)
   Genes: WP_002853142.1
   Rhea 27745; KEGG R02557; MetaNetX MNXR103344

5. Purine-Nucleoside Phosphorylase (Deoxyguanosine), EC 2.4.2.1, 2.4.2.4
   Deoxyguanosine + hydrogenphosphate <-> 2-Deoxy-D-ribose 1-phosphate + Guanine  (cytosol)
   Genes: WP_002853142.1
   Rhea 27741; KEGG R01969; MetaNetX MNXR103346

6. Purine-Nucleoside Phosphorylase (Deoxyinosine), EC 2.4.2.1, 2.4.2.4
   Deoxyinosine + hydrogenphosphate <-> 2-Deoxy-D-ribose 1-phosphate + Hypoxanthine  (cytosol)
   Genes: WP_002853142.1
   Rhea 27753; KEGG R02748; MetaNetX MNXR103348

7. Purine-Nucleoside Phosphorylase (Inosine), EC 2.4.2.1, 2.4.2.15
   Inosine + hydrogenphosphate <-> Hypoxanthine + alpha-D-Ribose 1-phosphate  (cytosol)
   Genes: WP_002853142.1
   Rhea 27649; KEGG R01863; MetaNetX MNXR103347

8. Purine nucleoside:orthophosphate ribosyltransferase
   Nebularine + hydrogenphosphate <-> Purine + alpha-D-Ribose 1-phosphate  (cytosol)
   Genes: WP_002853142.1

9. Purine-Nucleoside Phosphorylase (Guanosine), EC 2.4.2.1, 2.4.2.15
   Guanosine + hydrogenphosphate <-> Guanine + alpha-D-Ribose 1-phosphate  (cytosol)
   Genes: WP_002853142.1
   Rhea 13236; KEGG R02147; MetaNetX MNXR103345

10. 5-Ureido-4-imidazole carboxylate hydrolase
   5-Ureido-4-imidazole carboxylate + Water + 2 proton <-> 4-Amino-5-imidazolecarboxylic acid + Carbon dioxide + Ammonium  (cytosol)
   Genes: CJE102_RS07160

11. Ureidoglycine aminohydrolase, EC 3.5.3.26
   Water + Ureidoglycine <-> Ammonium + (-)-Ureidoglycolate  (cytosol)
   Genes: CJE102_RS07160
   MetaNetX MNXR84385

Genes: CJE102_RS04215, WP_002872176.1, WP_002858139.1, CJE102_RS00455, CJE102_RS02600, WP_002853142.1, CJE102_RS07160